Biosynthesis of cofactors - Methylomonas paludis (part 1 of 2)
KEGG pathway mpad01240
Organism: Methylomonas paludis (Prokaryotes > Bacteria > other Gammaproteobacteria > Methylomonas)
Genes are placed on KEGG's reference pathway by orthology. The organism may not use every step.
Class: Pathway map

Heme biosynthesis, plants and bacteria, glutamate => heme (module M00121, complete in this genome):
Step 1: L-Glutamate => L-Glutamyl-tRNA(Glu). tRNA(Glu) + L-Glutamate + ATP <=> L-Glutamyl-tRNA(Glu) + Diphosphate + AMP (R05578, EC 6.1.1.17). Catalysed by glutamyl-tRNA synthetase: gltX (KEF85_14505).
Step 2: L-Glutamyl-tRNA(Glu) => (S)-4-Amino-5-oxopentanoate. L-Glutamyl-tRNA(Glu) + NADPH + H+ <=> (S)-4-Amino-5-oxopentanoate + tRNA(Glu) + NADP+ (R04109, EC 1.2.1.70). Catalysed by glutamyl-tRNA reductase: KEF85_13290.
Step 3: (S)-4-Amino-5-oxopentanoate => 5-Aminolevulinate. 5-Aminolevulinate <=> (S)-4-Amino-5-oxopentanoate (R02272, EC 5.4.3.8). Catalysed by glutamate-1-semialdehyde 2,1-aminomutase: hemL (KEF85_16170).
Step 4: 5-Aminolevulinate => Porphobilinogen. 2 5-Aminolevulinate <=> Porphobilinogen + 2 H2O (R00036, EC 4.2.1.24). Catalysed by porphobilinogen synthase: hemB (KEF85_15320).
Step 5: Porphobilinogen => Hydroxymethylbilane. 4 Porphobilinogen + H2O <=> Hydroxymethylbilane + 4 Ammonia (R00084, EC 2.5.1.61). Catalysed by hydroxymethylbilane synthase: hemC (KEF85_00325).
Step 6: Hydroxymethylbilane => Uroporphyrinogen III. Hydroxymethylbilane <=> Uroporphyrinogen III + H2O (R03165, EC 4.2.1.75). Catalysed by uroporphyrinogen III methyltransferase / synthase: KEF85_00335.
Step 7: Uroporphyrinogen III => Coproporphyrinogen III. Uroporphyrinogen III <=> Coproporphyrinogen III + 4 CO2 (R03197, EC 4.1.1.37). Catalysed by uroporphyrinogen decarboxylase: hemE (KEF85_00105).
Step 8: Coproporphyrinogen III => Protoporphyrinogen IX. Coproporphyrinogen III + 2 S-Adenosyl-L-methionine <=> Protoporphyrinogen IX + 2 CO2 + 2 L-Methionine + 2 5'-Deoxyadenosine (R06895, EC 1.3.98.3). Catalysed by oxygen-independent coproporphyrinogen III oxidase: hemN (KEF85_08550).
Step 9: Protoporphyrinogen IX => Protoporphyrin. Protoporphyrinogen IX + 3 Acceptor <=> Protoporphyrin + 3 Reduced acceptor (R12605, EC 1.3.99.-). Catalysed by protoporphyrinogen IX oxidase: hemJ (KEF85_03300).
Step 10: Protoporphyrin => Heme. Protoporphyrin + Fe2+ <=> Heme + 2 H+ (R00310, EC 4.98.1.1). Catalysed by protoporphyrin/coproporphyrin ferrochelatase: hemH (KEF85_12920).

Pimeloyl-ACP biosynthesis, BioC-BioH pathway, malonyl-ACP => pimeloyl-ACP (module M00572, complete in this genome):
Step 1: Malonyl-[acyl-carrier protein] => Malonyl-[acp] methyl ester. S-Adenosyl-L-methionine + Malonyl-[acyl-carrier protein] <=> S-Adenosyl-L-homocysteine + Malonyl-[acp] methyl ester (R09543, EC 2.1.1.197). Catalysed by malonyl-CoA O-methyltransferase: bioC (KEF85_13915).
Step 2: Malonyl-[acp] methyl ester => 3-Ketoglutaryl-[acp] methyl ester. Malonyl-[acp] methyl ester + Malonyl-[acyl-carrier protein] <=> 3-Ketoglutaryl-[acp] methyl ester + CO2 + Acyl-carrier protein (R10115, EC 2.3.1.179, 2.3.1.41). Catalysed by 3-oxoacyl-[acyl-carrier-protein] synthase I: fabB (KEF85_05045); 3-oxoacyl-[acyl-carrier-protein] synthase II: fabF (KEF85_03095).
Step 3: 3-Ketoglutaryl-[acp] methyl ester => 3-Hydroxyglutaryl-[acp] methyl ester. 3-Ketoglutaryl-[acp] methyl ester + NADPH + H+ <=> 3-Hydroxyglutaryl-[acp] methyl ester + NADP+ (R10116, EC 1.1.1.100). Catalysed by 3-oxoacyl-[acyl-carrier protein] reductase: fabG (KEF85_12970).
Step 4: 3-Hydroxyglutaryl-[acp] methyl ester => Enoylglutaryl-[acp] methyl ester. 3-Hydroxyglutaryl-[acp] methyl ester <=> Enoylglutaryl-[acp] methyl ester + H2O (R10117, EC 4.2.1.59). Catalysed by 3-hydroxyacyl-[acyl-carrier-protein] dehydratase: fabZ (KEF85_14945).
Step 5: Enoylglutaryl-[acp] methyl ester => Glutaryl-[acp] methyl ester. Enoylglutaryl-[acp] methyl ester + NADPH + H+ <=> Glutaryl-[acp] methyl ester + NADP+ (R10118, EC 1.3.1.10). Catalysed by enoyl-[acyl-carrier protein] reductase I: KEF85_13680.
Step 6: Glutaryl-[acp] methyl ester => 3-Ketopimeloyl-[acp] methyl ester. Glutaryl-[acp] methyl ester + Malonyl-[acyl-carrier protein] <=> 3-Ketopimeloyl-[acp] methyl ester + CO2 + Acyl-carrier protein (R10119, EC 2.3.1.179, 2.3.1.41). Catalysed by 3-oxoacyl-[acyl-carrier-protein] synthase I: fabB; 3-oxoacyl-[acyl-carrier-protein] synthase II: fabF.
Step 7: 3-Ketopimeloyl-[acp] methyl ester => 3-Hydroxypimeloyl-[acp] methyl ester. 3-Ketopimeloyl-[acp] methyl ester + NADPH + H+ <=> 3-Hydroxypimeloyl-[acp] methyl ester + NADP+ (R10120, EC 1.1.1.100). Catalysed by 3-oxoacyl-[acyl-carrier protein] reductase: fabG.
Step 8: 3-Hydroxypimeloyl-[acp] methyl ester => Enoylpimeloyl-[acp] methyl ester. 3-Hydroxypimeloyl-[acp] methyl ester <=> Enoylpimeloyl-[acp] methyl ester + H2O (R10121, EC 4.2.1.59). Catalysed by 3-hydroxyacyl-[acyl-carrier-protein] dehydratase: fabZ.
Step 9: Enoylpimeloyl-[acp] methyl ester => Pimeloyl-[acyl-carrier protein] methyl ester. Enoylpimeloyl-[acp] methyl ester + NADPH + H+ <=> Pimeloyl-[acyl-carrier protein] methyl ester + NADP+ (R10122, EC 1.3.1.10). Catalysed by enoyl-[acyl-carrier protein] reductase I: KEF85_13680.
Step 10: Pimeloyl-[acyl-carrier protein] methyl ester => Pimeloyl-[acyl-carrier protein]. Pimeloyl-[acyl-carrier protein] methyl ester + H2O <=> Pimeloyl-[acyl-carrier protein] + Methanol (R09725, EC 3.1.1.85). Catalysed by pimeloyl-[acyl-carrier protein] methyl ester esterase: bioH (KEF85_13920).

Siroheme biosynthesis, glutamyl-tRNA => siroheme (module M00846, complete in this genome):
Step 1: L-Glutamyl-tRNA(Glu) => (S)-4-Amino-5-oxopentanoate. Reaction R04109 (KEF85_13290), as in step 2 of module M00121.
Step 2: (S)-4-Amino-5-oxopentanoate => 5-Aminolevulinate. Reaction R02272 (hemL), as in step 3 of module M00121.
Step 3: 5-Aminolevulinate => Porphobilinogen. Reaction R00036 (hemB), as in step 4 of module M00121.
Step 4: Porphobilinogen => Hydroxymethylbilane. Reaction R00084 (hemC), as in step 5 of module M00121.
Step 5: Hydroxymethylbilane => Uroporphyrinogen III. Reaction R03165 (KEF85_00335), as in step 6 of module M00121.
Step 6: Uroporphyrinogen III => Precorrin 2. 2 S-Adenosyl-L-methionine + Uroporphyrinogen III <=> 2 S-Adenosyl-L-homocysteine + Precorrin 2 (R03194, EC 2.1.1.107). Catalysed by uroporphyrin-III C-methyltransferase / precorrin-2 dehydrogenase / sirohydrochlorin ferrochelatase: cobA (KEF85_04330); uroporphyrinogen III methyltransferase / synthase: KEF85_00335.
Step 7: Precorrin 2 => Sirohydrochlorin. Precorrin 2 + NAD+ <=> Sirohydrochlorin + NADH + H+ (R03947, EC 1.3.1.76). Catalysed by uroporphyrin-III C-methyltransferase / precorrin-2 dehydrogenase / sirohydrochlorin ferrochelatase: cobA.
Step 8: Sirohydrochlorin => Siroheme. Siroheme + 2 H+ <=> Fe2+ + Sirohydrochlorin (R02864, EC 4.99.1.4). Catalysed by uroporphyrin-III C-methyltransferase / precorrin-2 dehydrogenase / sirohydrochlorin ferrochelatase: cobA.

Tetrahydrofolate biosynthesis, GTP => THF (module M00126, complete in this genome):
Step 1: GTP => Formamidopyrimidine nucleoside triphosphate. GTP + H2O <=> Formamidopyrimidine nucleoside triphosphate (R00428, EC 3.5.4.16). Catalysed by GTP cyclohydrolase IA: folE (KEF85_12915).
Step 2: Formamidopyrimidine nucleoside triphosphate => 2,5-Diaminopyrimidine nucleoside triphosphate. Formamidopyrimidine nucleoside triphosphate + H2O <=> 2,5-Diaminopyrimidine nucleoside triphosphate + Formate (R05046, EC 3.5.4.16). Catalysed by GTP cyclohydrolase IA: folE.
Step 3: 2,5-Diaminopyrimidine nucleoside triphosphate <=> 2,5-Diamino-6-(5'-triphosphoryl-3',4'-trihydroxy-2'-oxopentyl)-amino-4-oxopyrimidine (R05048, EC 3.5.4.16). Catalysed by GTP cyclohydrolase IA: folE.
Step 4: 2,5-Diamino-6-(5'-triphosphoryl-3',4'-trihydroxy-2'-oxopentyl)-amino-4-oxopyrimidine => 7,8-Dihydroneopterin 3'-triphosphate. 7,8-Dihydroneopterin 3'-triphosphate + H2O <=> 2,5-Diamino-6-(5'-triphosphoryl-3',4'-trihydroxy-2'-oxopentyl)-amino-4-oxopyrimidine (R04639, EC 3.5.4.16). Catalysed by GTP cyclohydrolase IA: folE.
Step 5: 7,8-Dihydroneopterin 3'-triphosphate => Dihydroneopterin phosphate. Reaction R04638. No gene is listed for this step.
Step 6: Dihydroneopterin phosphate => 7,8-Dihydroneopterin. Reaction R04621. No gene is listed for this step.
- Alternative to steps 5-6: 7,8-Dihydroneopterin 3'-triphosphate => 7,8-Dihydroneopterin. 7,8-Dihydroneopterin 3'-triphosphate + 3 H2O <=> 7,8-Dihydroneopterin + 3 Orthophosphate (R04620, EC 3.1.3.1). Catalysed by alkaline phosphatase D: family.
Step 7: 7,8-Dihydroneopterin => 6-(Hydroxymethyl)-7,8-dihydropterin. 7,8-Dihydroneopterin <=> Glycolaldehyde + 6-(Hydroxymethyl)-7,8-dihydropterin (R03504, EC 4.1.2.25). Catalysed by 7,8-dihydroneopterin aldolase/epimerase/oxygenase: folB (KEF85_14090).
Step 8: 6-(Hydroxymethyl)-7,8-dihydropterin => 6-Hydroxymethyl-7,8-dihydropterin diphosphate. ATP + 6-(Hydroxymethyl)-7,8-dihydropterin <=> AMP + 6-Hydroxymethyl-7,8-dihydropterin diphosphate (R03503, EC 2.7.6.3). Catalysed by 2-amino-4-hydroxy-6-hydroxymethyldihydropteridine diphosphokinase: folK (KEF85_14095), folK (KEF85_15925).
Step 9: From the product of step 7: 6-(Hydroxymethyl)-7,8-dihydropterin => Dihydropteroate. 6-(Hydroxymethyl)-7,8-dihydropterin + 4-Aminobenzoate <=> Dihydropteroate + H2O (R03066, EC 2.5.1.15). Catalysed by dihydropteroate synthase: folP (KEF85_01640).
Step 10: From the product of step 8: 6-Hydroxymethyl-7,8-dihydropterin diphosphate => Dihydropteroate. 6-Hydroxymethyl-7,8-dihydropterin diphosphate + 4-Aminobenzoate <=> Diphosphate + Dihydropteroate (R03067, EC 2.5.1.15). Catalysed by dihydropteroate synthase: folP.
Step 11: Dihydropteroate => Dihydrofolate. ATP + Dihydropteroate + L-Glutamate <=> ADP + Orthophosphate + Dihydrofolate (R02237, EC 6.3.2.12, 6.3.2.17). Catalysed by dihydrofolate synthase / folylpolyglutamate synthase: folC (KEF85_12245).
Step 12: Dihydrofolate <=> Tetrahydrofolate. Tetrahydrofolate + NAD+ <=> Dihydrofolate + NADH + H+ (R00936, EC 1.5.1.3). Catalysed by dihydrofolate reductase: KEF85_01455. Alternatively: Tetrahydrofolate + NADP+ <=> Dihydrofolate + NADPH + H+ (R00939, EC 1.5.1.3). Catalysed by dihydrofolate reductase: KEF85_01455.

Pyrimidine ribonucleotide biosynthesis, UMP => UDP/UTP,CDP/CTP (module M00052, complete in this genome):
Step 1: UMP <=> UDP. ATP + UMP <=> ADP + UDP (R00158, EC 2.7.4.22). Catalysed by uridylate kinase: KEF85_04560.
Step 2: UDP <=> UTP. ATP + UDP <=> ADP + UTP (R00156, EC 2.7.4.6). Catalysed by nucleoside-diphosphate kinase: ndk (KEF85_08785).
Step 3: UTP => CTP. ATP + UTP + Ammonia <=> ADP + Orthophosphate + CTP (R00571, EC 6.3.4.2). Catalysed by CTP synthase: KEF85_01680. Alternatively: ATP + UTP + L-Glutamine + H2O <=> ADP + Orthophosphate + CTP + L-Glutamate (R00573, EC 6.3.4.2). Catalysed by CTP synthase: KEF85_01680.
Step 4: CTP <=> CDP. ATP + CDP <=> ADP + CTP (R00570, EC 2.7.4.6). Catalysed by nucleoside-diphosphate kinase: ndk.

NAD biosynthesis, aspartate => quinolinate => NAD (module M00115, complete in this genome):
Step 1: L-Aspartate => Iminoaspartate. L-Aspartate + Oxygen <=> Iminoaspartate + Hydrogen peroxide (R00481, EC 1.4.3.16). Catalysed by L-aspartate oxidase: nadB (KEF85_06365).
Step 2: Iminoaspartate => Quinolinate. Quinolinate + 2 H2O + Orthophosphate <=> Iminoaspartate + Glycerone phosphate (R04292, EC 2.5.1.72). Catalysed by quinolinate synthase: nadA (KEF85_03265).
Step 3: Quinolinate => Nicotinate D-ribonucleotide. Nicotinate D-ribonucleotide + Diphosphate + CO2 <=> Quinolinate + 5-Phospho-alpha-D-ribose 1-diphosphate (R03348, EC 2.4.2.19). Catalysed by nicotinate-nucleotide pyrophosphorylase (carboxylating): nadC (KEF85_15570).
Step 4: Nicotinate D-ribonucleotide => Deamino-NAD+. ATP + Nicotinate D-ribonucleotide <=> Diphosphate + Deamino-NAD+ (R03005, EC 2.7.7.18). Catalysed by nicotinate-nucleotide adenylyltransferase: nadD (KEF85_15750).
Step 5: Deamino-NAD+ => NAD+. ATP + Deamino-NAD+ + L-Glutamine + H2O <=> AMP + Diphosphate + NAD+ + L-Glutamate (R00257, EC 6.3.5.1). Catalysed by NAD+ synthase (glutamine-hydrolysing): KEF85_02140.

Coenzyme A biosynthesis, pantothenate => CoA (module M00120, complete in this genome):
Step 1: Pantothenate => D-4'-Phosphopantothenate. ATP + Pantothenate <=> ADP + D-4'-Phosphopantothenate (R03018, EC 2.7.1.33). Catalysed by type III pantothenate kinase: KEF85_09655.
Step 2: D-4'-Phosphopantothenate => (R)-4'-Phosphopantothenoyl-L-cysteine. CTP + D-4'-Phosphopantothenate + L-Cysteine <=> CMP + Diphosphate + (R)-4'-Phosphopantothenoyl-L-cysteine (R04231, EC 6.3.2.5). Catalysed by phosphopantothenoylcysteine decarboxylase / phosphopantothenate---cysteine ligase: coaBC (KEF85_15225).
Step 3: (R)-4'-Phosphopantothenoyl-L-cysteine => Pantetheine 4'-phosphate. (R)-4'-Phosphopantothenoyl-L-cysteine <=> Pantetheine 4'-phosphate + CO2 (R03269, EC 4.1.1.36). Catalysed by phosphopantothenoylcysteine decarboxylase / phosphopantothenate---cysteine ligase: coaBC.
Step 4: Pantetheine 4'-phosphate => Dephospho-CoA. ATP + Pantetheine 4'-phosphate <=> Diphosphate + Dephospho-CoA (R03035, EC 2.7.7.3). Catalysed by pantetheine-phosphate adenylyltransferase: coaD (KEF85_00525).
Step 5: Dephospho-CoA => CoA. ATP + Dephospho-CoA <=> ADP + CoA (R00130, EC 2.7.1.24). Catalysed by dephospho-CoA kinase: coaE (KEF85_04365).

Biotin biosynthesis, pimeloyl-ACP/CoA => biotin (module M00123, complete in this genome):
Step 1: Pimeloyl-[acyl-carrier protein] => 8-Amino-7-oxononanoate. Pimeloyl-[acyl-carrier protein] + L-Alanine <=> 8-Amino-7-oxononanoate + Acyl-carrier protein + CO2 (R10124, EC 2.3.1.47). Catalysed by 8-amino-7-oxononanoate synthase: bioF (KEF85_13925).
Step 2: New starting compound: Pimeloyl-CoA => 8-Amino-7-oxononanoate. Pimeloyl-CoA + L-Alanine <=> 8-Amino-7-oxononanoate + CoA + CO2 (R03210, EC 2.3.1.47). Catalysed by 8-amino-7-oxononanoate synthase: bioF.
Step 3: 8-Amino-7-oxononanoate => 7,8-Diaminononanoate. S-Adenosyl-L-methionine + 8-Amino-7-oxononanoate <=> S-Adenosyl-4-methylthio-2-oxobutanoate + 7,8-Diaminononanoate (R03231, EC 2.6.1.62). Catalysed by adenosylmethionine---8-amino-7-oxononanoate aminotransferase: KEF85_00795.
Step 4: 7,8-Diaminononanoate => Dethiobiotin. ATP + 7,8-Diaminononanoate + CO2 <=> ADP + Orthophosphate + Dethiobiotin (R03182, EC 6.3.3.3). Catalysed by dethiobiotin synthetase: bioD (KEF85_13910).
Step 5: Dethiobiotin => Biotin. Dethiobiotin + Sulfur donor + 2 S-Adenosyl-L-methionine + 2 e- + 2 H+ <=> Biotin + 2 L-Methionine + 2 5'-Deoxyadenosine (R01078, EC 2.8.1.6). Catalysed by biotin synthase: bioB (KEF85_13930).

Molybdenum cofactor biosynthesis, GTP => molybdenum cofactor (module M00880, complete in this genome):
Step 1: GTP => (8S)-3',8-Cyclo-7,8-dihydroguanosine 5'-triphosphate. GTP + S-Adenosyl-L-methionine + Reduced acceptor <=> (8S)-3',8-Cyclo-7,8-dihydroguanosine 5'-triphosphate + 5'-Deoxyadenosine + L-Methionine + Acceptor (R09394, EC 4.1.99.22). Catalysed by GTP 3',8-cyclase: moaA (KEF85_10155).
Step 2: (8S)-3',8-Cyclo-7,8-dihydroguanosine 5'-triphosphate => Precursor Z. (8S)-3',8-Cyclo-7,8-dihydroguanosine 5'-triphosphate + H2O <=> Precursor Z + Diphosphate (R11372, EC 4.6.1.17). Catalysed by cyclic pyranopterin monophosphate synthase: moaC (KEF85_13355).
Step 3: Precursor Z => Molybdopterin. Precursor Z + 2 Thiocarboxy-[sulfur-carrier protein] <=> Molybdopterin + 2 Sulfur-carrier protein (R09395, EC 2.8.1.12). Catalysed by molybdopterin synthase catalytic subunit: KEF85_13365.
Step 4: Molybdopterin => Adenylated molybdopterin. ATP + Molybdopterin <=> Diphosphate + Adenylated molybdopterin (R09726, EC 2.7.7.75). Catalysed by molybdopterin adenylyltransferase: moaB (KEF85_16725).
Step 5: Adenylated molybdopterin => Molybdoenzyme molybdenum cofactor. Adenylated molybdopterin + Molybdate <=> Molybdoenzyme molybdenum cofactor + AMP + H2O (R09735, EC 2.10.1.1). Catalysed by molybdopterin molybdotransferase: KEF85_14665.

Adenine ribonucleotide biosynthesis, IMP => ADP,ATP (module M00049, complete in this genome):
Step 1: IMP => N6-(1,2-Dicarboxyethyl)-AMP. GTP + IMP + L-Aspartate <=> GDP + Orthophosphate + N6-(1,2-Dicarboxyethyl)-AMP (R01135, EC 6.3.4.4). Catalysed by adenylosuccinate synthase: KEF85_06560.
Step 2: N6-(1,2-Dicarboxyethyl)-AMP => AMP. N6-(1,2-Dicarboxyethyl)-AMP <=> Fumarate + AMP (R01083, EC 4.3.2.2). Catalysed by adenylosuccinate lyase: purB (KEF85_08955).
Step 3: AMP => ADP. ATP + AMP <=> 2 ADP (R00127, EC 2.7.4.3). Catalysed by adenylate kinase: adk (KEF85_00760).
Step 4: ADP => ATP. ATP + NDP <=> ADP + Nucleoside triphosphate (R00331, EC 2.7.4.6). Catalysed by nucleoside-diphosphate kinase: ndk.

C1-unit interconversion, prokaryotes (module M00140, complete in this genome):
Step 1: Tetrahydrofolate => 5,10-Methylenetetrahydrofolate. 5,10-Methylenetetrahydrofolate + Glycine + H2O <=> Tetrahydrofolate + L-Serine (R00945, EC 2.1.2.1). Catalysed by glycine hydroxymethyltransferase: KEF85_02430.
Step 2: 5,10-Methylenetetrahydrofolate <=> 5,10-Methenyltetrahydrofolate. 5,10-Methylenetetrahydrofolate + NADP+ <=> 5,10-Methenyltetrahydrofolate + NADPH (R01220, EC 1.5.1.5). Catalysed by methylenetetrahydrofolate/methylenetetrahydromethanopterin dehydrogenase (NADP+): KEF85_02440.
Step 3: 5,10-Methenyltetrahydrofolate <=> 10-Formyltetrahydrofolate. 5,10-Methenyltetrahydrofolate + H2O <=> 10-Formyltetrahydrofolate + H+ (R01655, EC 3.5.4.9). Catalysed by methenyltetrahydrofolate cyclohydrolase: KEF85_14310.
Step 4: 10-Formyltetrahydrofolate => Tetrahydrofolate. Tetrahydrofolate + Formate + ATP <=> ADP + Orthophosphate + 10-Formyltetrahydrofolate (R00943, EC 6.3.4.3). Catalysed by formate--tetrahydrofolate ligase: KEF85_02425.

Lipoic acid biosynthesis, plants and bacteria, octanoyl-ACP => dihydrolipoyl-E2/H (module M00881, complete in this genome):
Step 1: Octanoyl-[acp] => [Lipoyl-carrier protein E2]-N6-octanoyl-L-lysine. Octanoyl-[acp] + Lipoyl-carrier protein E2 <=> [Lipoyl-carrier protein E2]-N6-octanoyl-L-lysine + Acyl-carrier protein (R12427, EC 2.3.1.181). Catalysed by lipoyl(octanoyl) transferase: lipB (KEF85_02480).
Step 2: [Lipoyl-carrier protein E2]-N6-octanoyl-L-lysine => Enzyme N6-(dihydrolipoyl)lysine. [Lipoyl-carrier protein E2]-N6-octanoyl-L-lysine + [Fe-S] cluster scaffold protein carrying a [4Fe-4S]2+ cluster + 2 S-Adenosyl-L-methionine + 2 Reduced [2Fe-2S] ferredoxin + 8 H+ <=> Enzyme N6-(dihydrolipoyl)lysine + [Fe-S] cluster scaffold protein + 2 Hydrogen sulfide + 4 Fe2+ + 2 L-Methionine + 2 5'-Deoxyadenosine + 2 Oxidized [2Fe-2S] ferredoxin (R12423, EC 2.8.1.8). Catalysed by lipoyl synthase: lipA (KEF85_02485).
Step 3: From the substrate of step 1: Octanoyl-[acp] => [Glycine cleavage system H]-N6-octanoyl-L-lysine. Octanoyl-[acp] + Glycine cleavage system H <=> [Glycine cleavage system H]-N6-octanoyl-L-lysine + Acyl-carrier protein (R12428, EC 2.3.1.181). Catalysed by lipoyl(octanoyl) transferase: lipB.
Step 4: [Glycine cleavage system H]-N6-octanoyl-L-lysine => Dihydrolipoylprotein. [Glycine cleavage system H]-N6-octanoyl-L-lysine + [Fe-S] cluster scaffold protein carrying a [4Fe-4S]2+ cluster + 2 S-Adenosyl-L-methionine + 2 Reduced [2Fe-2S] ferredoxin + 8 H+ <=> Dihydrolipoylprotein + [Fe-S] cluster scaffold protein + 2 Hydrogen sulfide + 4 Fe2+ + 2 L-Methionine + 2 5'-Deoxyadenosine + 2 Oxidized [2Fe-2S] ferredoxin (R12424, EC 2.8.1.8). Catalysed by lipoyl synthase: lipA.

Glutathione biosynthesis, glutamate => glutathione (module M00118, complete in this genome):
Step 1: L-Glutamate => gamma-L-Glutamyl-L-cysteine. ATP + L-Glutamate + L-Cysteine <=> ADP + Orthophosphate + gamma-L-Glutamyl-L-cysteine (R00894, EC 6.3.2.2). Catalysed by glutamate---cysteine ligase: KEF85_03690.
Step 2: gamma-L-Glutamyl-L-cysteine => Glutathione. ATP + gamma-L-Glutamyl-L-cysteine + Glycine <=> ADP + Orthophosphate + Glutathione (R00497, EC 6.3.2.3). Catalysed by glutathione synthase: gshB (KEF85_13475).

Riboflavin biosynthesis, plants and bacteria, GTP => riboflavin/FMN/FAD (module M00125, partly present):
Step 1: GTP => 2,5-Diamino-6-(5-phospho-D-ribosylamino)pyrimidin-4(3H)-one. GTP + 4 H2O <=> Formate + 2,5-Diamino-6-(5-phospho-D-ribosylamino)pyrimidin-4(3H)-one + 2 Orthophosphate (R00425, EC 3.5.4.25). Catalysed by GTP cyclohydrolase II: ribA (KEF85_16600); 3,4-dihydroxy 2-butanone 4-phosphate synthase / GTP cyclohydrolase II: KEF85_07870, ribB (KEF85_13585).
Step 2: 2,5-Diamino-6-(5-phospho-D-ribosylamino)pyrimidin-4(3H)-one => 5-Amino-6-(5'-phosphoribosylamino)uracil. 2,5-Diamino-6-(5-phospho-D-ribosylamino)pyrimidin-4(3H)-one + H2O <=> 5-Amino-6-(5'-phosphoribosylamino)uracil + Ammonia (R03459, EC 3.5.4.26). Catalysed by diaminohydroxyphosphoribosylaminopyrimidine deaminase / 5-amino-6-(5-phosphoribosylamino)uracil reductase: ribD (KEF85_13575).
